Mycobacterium_fortuitum_subsp_fortuitum_DSM_46621 (opencobra/cobratoolbox): Naphthalene degradation
Organism: Mycolicibacterium fortuitum
3 reactions and 3 genes.

1. salicylate,NADH:oxygen oxidoreductase (HSNOOX)
   NADH + O2 + 2 H+ + 4-Hydroxymethylsalicylate <=> H2O + NAD+ + CO2 + 4-Hydroxymethylcatechol  (cytosol)
   Genes: g.25575.CDS.3243 or g.25575.CDS.4678 or g.25575.CDS.2673

2. salicylate,NADH:oxygen oxidoreductase (MCREAOOX)
   NADH + O2 + 2 H+ + m-Cresotic acid => H2O + NAD+ + CO2 + 4-Methylcatechol  (cytosol)
   Genes: g.25575.CDS.2673 or g.25575.CDS.4678 or g.25575.CDS.3243

3. salicylate,NADH:oxygen oxidoreductase (SNOOX)
   NADH + O2 + 2 H+ + 3-Methylsalicylate => H2O + NAD+ + CO2 + 3-Methylcatechol  (cytosol)
   Genes: g.25575.CDS.2673 or g.25575.CDS.4678 or g.25575.CDS.3243